A KEGG organism pathway
Organism: Salmonella enterica subsp. enterica serovar Typhimurium var. 5- CFSAN001921 (Prokaryotes > Bacteria > Enterobacteria > Salmonella)
The steps and any description are KEGG's general ones. This genome's genes are matched to them by orthology.

## Genes
* CFSAN001921_09100: D-alanyl-D-alanine dipeptidase [K08641; EC 3.4.13.22]
* CFSAN001921_15140: D-alanine--D-alanine ligase [K01921; EC 6.3.2.4]
* ddl (CFSAN001921_16770): D-alanine--D-alanine ligase [K01921; EC 6.3.2.4]
* alr (CFSAN001921_19180): alanine racemase [K01775; EC 5.1.1.1]
* CFSAN001921_08075: alanine racemase [K01775; EC 5.1.1.1]
* murF (CFSAN001921_16800): UDP-N-acetylmuramoyl-tripeptide--D-alanyl-D-alanine ligase [K01929; EC 6.3.2.10]
* mraY (CFSAN001921_16795): phospho-N-acetylmuramoyl-pentapeptide-transferase [K01000; EC 2.7.8.13]
* murG (CFSAN001921_16780): UDP-diphospho-muramoylpentapeptide beta-N-acetylglucosaminyltransferase [K02563; EC 2.4.1.227]

Name of this pathway: Vancomycin resistance - Salmonella enterica subsp. enterica serovar Typhimurium var. 5- CFSAN001921
KEGG pathway setc01502
Class: Human Diseases > Drug resistance: antimicrobial

Vancomycin (VCM) is a glycopeptide antibiotic agent that inhibits the synthesis of peptidolgycan in the production of bacterial cell walls. It is active in most Gram-positive bacteria and acts by binding to the D-Ala-D-Ala C-terminus of pentapeptide, thus blocking the addition of subunits to the peptidoglycan backbone. The resistance to VCM was first described among enterococci in the late 1980s in Europe. Subsequently, vancomycin-resistant enteococci (VRE) have been observed in many countries. The genes encoding resistance are carried on plasmids that can tranfer themselves from cell to cell and on tranponsons that can jump from plamids to the chromosome. Up to now, at least six resistance operon types are characterized, namely VanA, VanB, VanC, VanD, VanE and VanG. The VanA and VanB operons are detected on plasmids or in the chromosome, whereas the rest are found in the chromosome. In addition, Streptomyces, which is non-pathogenic, non-glycopeptide-producing actinomycete, also shows high-level resistance to VCM. In Streptomyces, novel genes (vanK and vanJ) are characterized with no counterparts found in the resistance clusters of pathogenic bacteria. The expression of vancomycin resistance pathway is induced by the VanS-VanR two component system, and D-Ala-D-Lac or D-Ala-D-Ser dipsipeptides are formed in place of D-Ala-D-Ala dipeptide. Thus, VCM cannot bind to pentadepsipeptide[D-Lac] or pentadepsipeptide[D-Ser]. The D-Ala-D-Lac variation shows high levels of resistance to VCM, especially in VanA type, wheras the D-Ala-D-Ser variation shows low levels of resistance. The modified pepidoglycan can interact with cross-linking enzymes (PBPs), thus cell wall is successfully formed.
